Yersinia pestis Pestoides F (ModelSEED/ProjectNotebooks): Glycerophospholipid metabolism
Organism: Yersinia pestis Pestoides F
5 reactions and 8 genes.
The model file names no subsystems; reactions are grouped by the subsystem or pathway that their identifiers have in BiGG, VMH, KEGG or MetaCyc, so a group may be only a fragment of its pathway.

- H2O + Glycerophosphocholine ⇌ Glycerol-3-phosphate + Choline in the cytosol. sn-Glycero-3-phosphocholine glycerophosphohydrolase (EC 3.1.4.2, 3.1.4.46), encoded by peg_2833 or peg_3382 or peg_3350.
- Glycerophosphoethanolamine + H2O ⇌ Aminoethanol + Glycerol-3-phosphate in the cytosol. sn-Glycero-3-phosphoethanolamine glycerophosphohydrolase (EC 3.1.4.2, 3.1.4.46), encoded by peg_2833 or peg_3382 or peg_3350.
- Glycerol-3-phosphate + NADP ⇌ NADPH + H+ + Glycerone-phosphate in the cytosol. sn-Glycerol-3-phosphate:NADP+ 2-oxidoreductase (EC 1.1.1.94), encoded by peg_3755.
- Glycerol-3-phosphate + NAD ⇌ H+ + NADH + Glycerone-phosphate in the cytosol. sn-Glycerol-3-phosphate:NAD+ 2-oxidoreductase (EC 1.1.1.8, 1.1.1.94), encoded by peg_3755.
- Glycerol-3-phosphate + FAD ⇌ FADH2 + Glycerone-phosphate in the cytosol. sn-Glycerol-3-phosphate:(acceptor) 2-oxidoreductase (EC 1.1.5.3, 1.1.99.5), encoded by peg_3378 or peg_3379 or peg_3248 or peg_3380.

Genes: peg_2833, peg_3382, peg_3350, peg_3755, peg_3378, peg_3379, peg_3248, peg_3380